Intestinimonas_butyriciproducens_ER1_SEED_model (LuisSoares/MMinte): Geraniol degradation
Organism: Intestinimonas butyriciproducens
5 reactions and 5 genes.
The model file names no subsystems; reactions are grouped by the subsystem or pathway that their identifiers have in BiGG, VMH, KEGG or MetaCyc, so a group may be only a fragment of its pathway.

1. rxn07875 (rxn07875_c0), EC 1.2.1.-, 1.2.1.86
   H2O + NAD + Geranial <=> NADH + 2 H+ + Geranic acid  (cytosol_0)
   Genes: fig|1297617.3.peg.552

2. 3 hydroxy 3 4 methylpent 3 en 1 ylglutaryl CoA acetate lyase 7 methyl 3 oxooct 6 enoyl CoA forming (rxn07879_c0), EC 4.1.3.26, 4.1.3.4
   3-Hydroxy-3-(4-methylpent-3-en-1-yl)glutaryl-CoA <=> Acetate + 7-Methyl-3-oxo-6-octenoyl-CoA  (cytosol_0)
   Genes: fig|1297617.3.peg.2405

3. rxn07876 (rxn07876_c0), EC 1.2.1.-
   H2O + NAD + (R)-(+)-Citronellal <=> NADH + 2 H+ + Citronellate  (cytosol_0)
   Genes: fig|1297617.3.peg.552

4. rxn07885 (rxn07885_c0), EC 1.2.1.-
   H2O + NAD + (S)-(-)-Citronellal <=> NADH + 2 H+ + Citronellate  (cytosol_0)
   Genes: fig|1297617.3.peg.552

5. 3-hydroxy-5-methylhex-4-enoyl-CoA:NAD+ oxidoreductase (rxn07883_c0), EC 1.1.1.35
   NAD + 3-Hydroxy-5-methylhex-4-enoyl-CoA <=> NADH + H+ + 5-Methyl-3-oxo-4-hexenoyl-CoA  (cytosol_0)
   Genes: fig|1297617.3.peg.2842 or fig|1297617.3.peg.2515 or fig|1297617.3.peg.2902

Genes: fig|1297617.3.peg.552, fig|1297617.3.peg.2405, fig|1297617.3.peg.2842, fig|1297617.3.peg.2515, fig|1297617.3.peg.2902